One subsystem of AGORA2 Lactobacillus rhamnosus ATCC 21052, a genome-scale metabolic model of Lactobacillus rhamnosus ATCC 21052, version 2.01: 22 reactions and 53 genes.
Reactions are grouped by the subsystem they have in other AGORA2 strains.

1. ATP:erythritol 4-phosphotransferase
   ATP + Erythritol ⇌ ADP + D-Erythritol 4-phosphate  (cytoplasm)
   Genes: HMPREF0541_RS00305 or HMPREF0541_RS03665 or WP_005684152.1 or WP_005714156.1

2. Fucokinase, EC 2.7.1.52
   ATP + L-fucose → ADP + L-Fucose 1-phosphate + H+  (cytoplasm)
   Genes: WP_005713537.1 or WP_005710626.1 or HMPREF0541_RS00315 or HMPREF0541_RS10725 or HMPREF0541_RS09655

3. mannitol-1-phosphate 5-dehydrogenase, EC 1.1.1.17
   D-Mannitol 1-phosphate + NAD+ ⇌ D-Fructose 6-phosphate + H+ + NADH  (cytoplasm)
   Genes: WP_005714253.1 or HMPREF0541_RS05445 or WP_005714253.1 or HMPREF0541_RS05445

4. ADP:D-fructose-6-phosphate 1-phosphotransferase
   ADP + D-Fructose 6-phosphate ⇌ AMP + D-Fructose 1,6-bisphosphate + H+  (cytoplasm)
   Genes: HMPREF0541_RS11000 or WP_005685119.1

5. ITP:D-fructose-6-phosphate 1-phosphotransferase
   D-Fructose 6-phosphate + ITP(3-) ⇌ D-Fructose 1,6-bisphosphate + H+ + IDP(3-)  (cytoplasm)
   Genes: HMPREF0541_RS11895

6. D-Fructose-6-phosphate D-erythrose-4-phosphate-lyase, EC 4.1.2.22
   D-Fructose 6-phosphate + phosphate → Acetyl phosphate + D-Erythrose 4-phosphate + H2O  (cytoplasm)
   Genes: HMPREF0541_RS09205

7. Mannose-6-Phosphate Isomerase, EC 5.3.1.8
   D-Mannose 6-phosphate ⇌ D-Fructose 6-phosphate  (cytoplasm)
   Genes: manA [WP_005687620.1] or HMPREF0541_RS11200

8. sorbitol-6-phosphate dehydrogenase, EC 1.1.1.140
   NAD+ + D-Sorbitol 6-phosphate ⇌ D-Fructose 6-phosphate + H+ + NADH  (cytoplasm)
   Genes: HMPREF0541_RS11155 or EL173_RS02070 [WP_005685076.1] or WP_032952103.1 or WP_005687601.1 or WP_032952103.1 or EL173_RS02070 [WP_005685076.1] or HMPREF0541_RS11155 or WP_005687601.1

9. UTP:D-Fructose-6-Phosphate 1-Phosphotransferase
   D-Fructose 6-phosphate + UTP → D-Fructose 1,6-bisphosphate + H+ + UDP  (cytoplasm)
   Genes: HMPREF0541_RS11895

10. Alpha-galactosidase (EC 3.2.1.22)
   H2O + mannotriose (beta-1,4) ⇌ D-Galactose + Melibiose  (cytoplasm)
   Genes: HMPREF0541_RS06050 or HMPREF0541_RS02010 or WP_005713709.1 or HMPREF0541_RS04615 or WP_020751912.1 or WP_005712243.1 or WP_005712982.1 or HMPREF0541_RS00985

11. mannitol:NAD+ 1-oxidoreductase
   D-Mannitol + NAD+ ⇌ H+ + D-Mannose + NADH  (cytoplasm)
   Genes: WP_005710814.1

12. Phosphomannomutase, EC 5.4.2.8
   D-Mannose 1-phosphate ⇌ D-Mannose 6-phosphate  (cytoplasm)
   Genes: HMPREF0541_RS05640

13. L-rhamnose isomerase, EC 5.3.1.14
   L-Rhamnose ⇌ L-Rhamnulose  (cytoplasm)
   Genes: HMPREF0541_RS04480 or WP_005712281.1 or HMPREF0541_RS04480 or WP_005712281.1

14. rhamnulokinase, EC 2.7.1.5
   ATP + L-Rhamnulose → ADP + H+ + L-Rhamnulose 1-phosphate  (cytoplasm)
   Genes: WP_005712280.1 or HMPREF0541_RS04490

15. Rhamnulose-1-phosphate aldolase, EC 4.1.2.19
   L-Rhamnulose 1-phosphate ⇌ Dihydroxyacetone phosphate + (S)-lactaldehyde  (cytoplasm)
   Genes: WP_005712847.1 or HMPREF0541_RS02455 or WP_005712283.1 or HMPREF0541_RS04475 or HMPREF0541_RS09205

16. D-Fructose 1-Phosphate D-Glyceraldehyde-3-Phosphate-Lyase, EC 4.1.2.13
   D-Fructose 1-phosphate ⇌ Dihydroxyacetone phosphate + D-Glyceraldehyde  (cytoplasm)
   Genes: HMPREF0541_RS12815 or HMPREF0541_RS10645 or HMPREF0541_RS09180 or HMPREF0541_RS09495 or HMPREF0541_RS10910 or HMPREF0541_RS10800

17. salicylaldehyde:NAD+ oxidoreductase
   H2O + NAD+ + Salicylaldehyde ⇌ 2 H+ + NADH + Salicylic acid, o-Hydroxybenzoic acid  (cytoplasm)
   Genes: WP_005710900.1 or HMPREF0541_RS08780

18. L-sorbose 1-phosphate reductase, EC 1.1.1.-
   NADPH + L-Sorbose 1-phosphate ⇌ NADP+ + D-Sorbitol 6-phosphate  (cytoplasm)
   Genes: HMPREF0541_RS10835 or WP_005714416.1

19. xylose isomerase, EC 5.3.1.5
   D-glucose ⇌ D-Fructose  (cytoplasm)
   Genes: WP_005710680.1 or EL173_RS05980 [WP_005713744.1] or HMPREF0541_RS07590

20. Hexokinase (D-Fructose:ATP), EC 2.7.1.1, 2.7.1.4
   ATP + D-Fructose → ADP + D-Fructose 6-phosphate + H+  (cytoplasm)

21. Ketohexokinase, EC 2.7.1.3
   ATP + D-Fructose → ADP + D-Fructose 1-phosphate + H+  (cytoplasm)
   Genes: HMPREF0541_RS02520

22. UTP:D-Tagatose 6-phosphate 1-phosphotransferase
   D-Tagatose 6-phosphate + UTP ⇌ H+ + D-Tagatose 1,6-biphosphate + UDP  (cytoplasm)
   Genes: HMPREF0541_RS11895

Subsystem: Fructose and mannose metabolism